One subsystem of ModelinRefCondition_mgdg180_c (bgoli/cbmpy-dev), a genome-scale metabolic model of an organism or community that the file does not name: 10 reactions.
The model file names no subsystems; reactions are grouped by the subsystem or pathway that their identifiers have in BiGG, VMH, KEGG or MetaCyc, so a group may be only a fragment of its pathway.

- ATP + L-Homoserine -> ADP + H+ + O-Phospho-L-homoserine in the cytosol. homoserine kinase (EC 2.7.1.39), no gene assigned.
- H2O + O-Phospho-L-homoserine -> Phosphate + L-Threonine in the cytosol. threonine synthase (EC 4.2.3.1), no gene assigned.
- H2O + N-Succinyl-LL-2,6-diaminoheptanedioate -> LL-2,6-Diaminoheptanedioate + Succinate in the cytosol. succinyl-diaminopimelate desuccinylase (EC 3.5.1.18), no gene assigned.
- LL-2,6-Diaminoheptanedioate <-> meso-2,6-Diaminoheptanedioate in the cytosol. diaminopimelate epimerase (EC 5.1.1.7), no gene assigned.
- H+ + meso-2,6-Diaminoheptanedioate -> CO2 + L-Lysine in the cytosol. diaminopimelate decarboxylase (EC 4.1.1.20), no gene assigned.
- H+ + L-Lysine -> CO2 + 1,5-Diaminopentane in the cytosol. lysine decarboxylase (EC 4.1.1.18), no gene assigned.
- 2-Oxoglutarate + N-Succinyl-LL-2,6-diaminoheptanedioate <-> L-Glutamate + N-Succinyl-2-L-amino-6-oxoheptanedioate in the cytosol. succinyldiaminopimelate transaminase (EC 2.6.1.17), no gene assigned.
- Pyruvate + L-Aspartate 4-semialdehyde -> H+ + 2 H2O + 2,3-Dihydrodipicolinate in the cytosol. dihydrodipicolinate synthase, no gene assigned.
- H+ + NADPH + 2,3-Dihydrodipicolinate -> NADP+ + 2,3,4,5-Tetrahydrodipicolinate in the cytosol. dihydrodipicolinate reductase (NADPH) (EC 1.3.1.26), no gene assigned.
- H2O + 2,3,4,5-Tetrahydrodipicolinate + Succinyl-CoA -> CoA + N-Succinyl-2-L-amino-6-oxoheptanedioate in the cytosol. tetrahydrodipicolinate succinylase (EC 2.3.1.117), no gene assigned.

Subsystem: Threonine and Lysine Metabolism